Folate biosynthesis in Cellulomonas gilvus ATCC 13127
Subsystem of KBase model GCF_000218545.1, a genome-scale metabolic model of Cellulomonas gilvus ATCC 13127. It holds 13 reactions and 9 genes.
The model file names no subsystems; reactions are grouped by the subsystem or pathway that their identifiers have in BiGG, VMH, KEGG or MetaCyc, so a group may be only a fragment of its pathway.

reaction | equation | compartment | EC | gene rule | PMID
chorismate:L-glutamine aminotransferase | L-Glutamine + Chorismate <-> L-Glutamate + ADC | cytosol | 2.6.1.85 | CELGI_RS00140 or CELGI_RS00140 or CELGI_RS07900 | -
7,8-dihydropteroate:L-glutamate ligase (ADP-forming) | ATP + L-Glutamate + Dihydropteroate -> ADP + Phosphate + H+ + Dihydrofolate | cytosol | 6.3.2.12, 6.3.2.17 | CELGI_RS10730 | -
Tetrahydrofolate:L-glutamate gamma-ligase (ADP-forming) | ATP + L-Glutamate + Tetrahydrofolate -> ADP + Phosphate + H+ + THF-L-glutamate | cytosol | 6.3.2.17 | CELGI_RS10730 | -
4-amino-4-deoxychorismate pyruvate-lyase | ADC -> Pyruvate + H+ + ABEE | cytosol | 4.1.3.38 | CELGI_RS07905 | -
2-amino-4-hydroxy-6-hydroxymethyl-7,8-dihydropteridine-diphosphate:4-aminobenzoate 2-amino-4-hydroxydihydropteridine-6-methenyltransferase | ABEE + 2-Amino-4-hydroxy-6-hydroxymethyl-7-8-dihydropteridinediphosphate -> PPi + H+ + Dihydropteroate | cytosol | 2.5.1.15 | CELGI_RS01830 | -
2-amino-4-hydroxy-6-hydroxymethyl-7,8-dihydropteridine:4-aminobenzoate 2-amino-4-hydroxydihydropteridine-6-methenyltransferase | ABEE + 6-hydroxymethyl dihydropterin <-> H2O + Dihydropteroate | cytosol | 2.5.1.15 | CELGI_RS01830 | -
GTP 8,9-hydrolase | H2O + GTP -> Formamidopyrimidine nucleoside triphosphate | cytosol | 3.5.4.16 | CELGI_RS01815 | -
formamidopyrimidine nucleoside triphosphate amidohydrolase | H2O + Formamidopyrimidine nucleoside triphosphate <-> Formate + H+ + 2,5-Diaminopyrimidine nucleoside triphosphate | cytosol | 3.5.4.16 | CELGI_RS01815 | -
2,5-Diaminopyrimidine nucleoside triphosphate mutase | 2,5-Diaminopyrimidine nucleoside triphosphate <-> 2,5-Diamino-6-(5'-triphosphoryl-3',4'-trihydroxy-2'-oxopentyl)- amino-4-oxopyrimidine | cytosol | 3.5.4.16 | CELGI_RS01815 | -
2-Amino-4-hydroxy-6-(erythro-1,2,3-trihydroxypropyl) dihydropteridine triphosphate hydrolase | 2,5-Diamino-6-(5'-triphosphoryl-3',4'-trihydroxy-2'-oxopentyl)- amino-4-oxopyrimidine -> H2O + 7,8-Dihydroneopterin 3'-triphosphate | cytosol | 3.5.4.16 | CELGI_RS01815 | -
2-Amino-4-hydroxy-6-(erythro-1,2,3-trihydroxypropyl) dihydropteridine triphosphate phosphohydrolase (alkaline optimum) | 3 H2O + 7,8-Dihydroneopterin 3'-triphosphate -> 3 Phosphate + 3 H+ + Dihydroneopterin | cytosol | 3.1.3.1 | CELGI_RS00380 and CELGI_RS05065 | -
2-amino-4-hydroxy-6-(D-erythro-1,2,3-trihydroxypropyl)-7,8-dihydropteridine glycolaldehyde-lyase | Dihydroneopterin <-> Glycolaldehyde + 6-hydroxymethyl dihydropterin | cytosol | 4.1.2.25 | CELGI_RS01835 | -
ATP:2-amino-4-hydroxy-6-hydroxymethyl-7,8-dihydropteridine 6'-pyrophosphotransferase | ATP + 6-hydroxymethyl dihydropterin <-> AMP + H+ + 2-Amino-4-hydroxy-6-hydroxymethyl-7-8-dihydropteridinediphosphate | cytosol | 2.7.6.3 | CELGI_RS01835 | -